Pichia pastoris genome-scale metabolic model (pkocabas80/iPichia2): Sterol Metabolism
Organism: Komagataella pastoris
26 reactions and 15 genes.

1. episterol ester hydrolase, yeast-specific (extracellular) (EPISTESTH_Ppe)
   H2O + episterol ester, yeast-specific → h+ + average fatty acid + episterol  (extracellular space)
   Genes: PAS_chr2-1_0409

2. ergosterol ester hydrolase, yeast-specific (extracellular) (ERGSTESTH_Ppe)
   H2O + ergosterol ester, yeast-specific → h+ + average fatty acid + ergosterol  (extracellular space)
   Genes: PAS_chr2-1_0409

3. fecosterol ester hydrolase, yeast-specific (extracellular (FECOSTESTH_Ppe)
   H2O + fecosterol ester, yeast-specific → h+ + average fatty acid + fecosterol  (extracellular space)
   Genes: PAS_chr2-1_0409

4. lanosterol ester hydrolase, yeast-specific (extracellular) (LANOSTESTH_Ppe)
   H2O + lanosterol ester, yeast-specific → h+ + average fatty acid + lanosterol  (extracellular space)
   Genes: PAS_chr2-1_0409

5. zymosterol ester hydrolase, yeast-specific (extracellular) (ZYMSTESTH_Ppe)
   H2O + zymosterol ester, yeast-specific → h+ + average fatty acid + zymosterol  (extracellular space)
   Genes: PAS_chr2-1_0409

6. Hydroxymethylglutaryl CoA synthase, mitochondrial (HMGCOASm), EC 4.1.3.5
   h+ + Coenzyme A + hydroxymethylglutaryl-coa ⇌ H2O + acetyl-coa + acetoacetyl-coa  (mitochondria)
   Genes: PAS_chr2-1_0191

7. mevalonate kinase (ctp) (MEVK2), EC 2.7.1.36
   CTP + (r)-mevalonate → h+ + CDP + (r)-5-phosphomevalonate  (cytosol)
   Genes: PAS_chr1-3_0187

8. mevalonate kinase (gtp) (MEVK3), EC 2.7.1.36
   GTP + (r)-mevalonate → h+ + GDP + (r)-5-phosphomevalonate  (cytosol)
   Genes: PAS_chr1-3_0187

9. mevalonate kinase (utp) (MEVK4), EC 2.7.1.36
   UTP + (r)-mevalonate → h+ + UDP + (r)-5-phosphomevalonate  (cytosol)
   Genes: PAS_chr1-3_0187

10. C-22 sterol desaturase (NAD) (C22STDSx)
   h+ + oxygen + Nicotinamide adenine dinucleotide - reduced + ergosta-5,7,24(28)-trienol → 2 H2O + nad+ + ergosta-5,7,22,24,(28)-tetraen-3beta-ol  (cytosol)
   Genes: PAS_chr3_0507

11. C-22 sterol desaturase (NADP) (C22STDS), EC 1.14.19.41
   h+ + oxygen + Nicotinamide adenine dinucleotide phosphate - reduced + ergosta-5,7,24(28)-trienol → 2 H2O + Nicotinamide adenine dinucleotide phosphate + ergosta-5,7,22,24,(28)-tetraen-3beta-ol  (cytosol)
   Genes: PAS_chr3_0507

12. C-s24 sterol reductase, endoplamic reticular (C24STRer), EC 1.3.1.71
   h+ + Nicotinamide adenine dinucleotide phosphate - reduced + ergosta-5,7,22,24,(28)-tetraen-3beta-ol → Nicotinamide adenine dinucleotide phosphate + ergosterol  (endoplasmic Reticulum)
   Genes: PAS_chr4_0063

13. C-3 sterol keto reductase (4-methylzymosterol) (C3STKR1), EC 1.1.1.270
   h+ + Nicotinamide adenine dinucleotide phosphate - reduced + 4-methylzymosterol intermediate 2 → Nicotinamide adenine dinucleotide phosphate + 4-methylzymosterol  (cytosol)
   Genes: PAS_chr2-1_0628

14. diphosphomevalonate decarboxylase (DPMVD), EC 4.1.1.33
   ATP + (r)-5-diphosphomevalonate → phosphate + CO2 + ADP + isopentenyl diphosphate  (cytosol)
   Genes: PAS_chr1-4_0003

15. Farnesyl diphosphate:Isopentenyl diphosphate farnesyl cistransferase (DHDPP), EC 2.5.1.31, 2.5.1.-
   13 isopentenyl diphosphate + farnesyl diphosphate → 13 diphosphate + dehydrodolichol diphosphate  (cytosol)
   Genes: PAS_chr1-1_0424

16. Coq1, EC 2.5.1.82
   2 isopentenyl diphosphate + geranylgeranyl diphosphate → 2 diphosphate + all-trans-hexaprenyl diphosphate  (cytosol)
   Genes: PAS_chr4_0819

17. dimethylallyltranstransferase (DMATT), EC 2.5.1.1
   isopentenyl diphosphate + dimethylallyl diphosphate → diphosphate + geranyl diphosphate  (cytosol)
   Genes: PAS_chr3_1007

18. geranyltranstransferase (GRTT), EC 2.5.1.10
   isopentenyl diphosphate + geranyl diphosphate → diphosphate + farnesyl diphosphate  (cytosol)
   Genes: PAS_chr3_1007

19. farnesyltranstransferase (FRTT), EC 2.5.1.29
   isopentenyl diphosphate + farnesyl diphosphate → diphosphate + geranylgeranyl diphosphate  (cytosol)
   Genes: PAS_chr3_1007

20. Squalene synthase (SQLS), EC 2.5.1.21
   h+ + Nicotinamide adenine dinucleotide phosphate - reduced + 2 farnesyl diphosphate → 2 diphosphate + Nicotinamide adenine dinucleotide phosphate + squalene  (cytosol)
   Genes: PAS_chr3_0317

21. isopentenyl-diphosphate D-isomerase (IPDDI), EC 5.3.3.2
   isopentenyl diphosphate ⇌ dimethylallyl diphosphate  (cytosol)
   Genes: PAS_chr1-4_0429

22. Hydroxymethylglutaryl CoA synthase (HMGCOAS), EC 2.3.3.10
   h+ + Coenzyme A + hydroxymethylglutaryl-coa ⇌ H2O + acetyl-coa + acetoacetyl-coa  (cytosol)
   Genes: PAS_chr2-1_0191

23. lanosterol synthase (LNSTLS), EC 5.4.99.7
   (s)-2,3-epoxysqualene → lanosterol  (cytosol)
   Genes: PAS_chr2-1_0391

24. mevalonate kinase (atp) (MEVK1), EC 2.7.1.36
   ATP + (r)-mevalonate → h+ + ADP + (r)-5-phosphomevalonate  (cytosol)
   Genes: PAS_chr1-3_0187

25. Squalene epoxidase, endoplasmic reticular (NADP) (SQLEr), EC 1.14.14.17
   h+ + oxygen + squalene + Nicotinamide adenine dinucleotide phosphate - reduced → H2O + (s)-2,3-epoxysqualene + Nicotinamide adenine dinucleotide phosphate  (endoplasmic Reticulum)
   Genes: PAS_chr3_0124

26. UDP-glucose:ergosterol glucosyltransferase (ERGSTGLCT), EC 2.4.1.173
   udp-glucose + ergosterol → h+ + UDP + ergosterol 3-beta-d-glucoside  (cytosol)
   Genes: PAS_chr4_0167

Genes: PAS_chr2-1_0409, PAS_chr2-1_0191, PAS_chr1-3_0187, PAS_chr3_0507, PAS_chr1-1_0424, PAS_chr4_0819, PAS_chr4_0063, PAS_chr2-1_0628, PAS_chr3_1007, PAS_chr1-4_0003, PAS_chr1-4_0429, PAS_chr2-1_0391, PAS_chr3_0124, PAS_chr3_0317, PAS_chr4_0167